Ascorbate and aldarate metabolism - Burkholderia mallei BMQ
KEGG pathway bmaq00053
Organism: Burkholderia mallei BMQ (Prokaryotes > Bacteria > Betaproteobacteria > Burkholderia)
Projected from a reference pathway through KEGG orthologs, so not all of it need apply to this organism.
Class: Metabolism > Carbohydrate metabolism

[Reactions]
UDP-glucose => UDP-glucuronate. UDP-glucose + H2O + 2 NAD+ <=> UDP-glucuronate + 2 NADH + 2 H+ (R00286, EC 1.1.1.22). Catalysed by UDPglucose 6-dehydrogenase: DM76_1812.
L-Gulonate <=> L-Gulono-1,4-lactone. L-Gulono-1,4-lactone + H2O <=> L-Gulonate (R02933, EC 3.1.1.17). Catalysed by gluconolactonase: DM76_4356.
D-Glucuronolactone <=> D-Glucarate. D-Glucuronolactone + NAD+ + 2 H2O <=> D-Glucarate + NADH + H+ (R02957, EC 1.2.1.3). Catalysed by aldehyde dehydrogenase (NAD+): DM76_2155, DM76_3138.
2,5-Dioxopentanoate <=> 2-Oxoglutarate. 2,5-Dioxopentanoate + NADP+ + H2O <=> 2-Oxoglutarate + NADPH + H+ (R00264, EC 1.2.1.26, 1.2.1.3). Catalysed by aldehyde dehydrogenase (NAD+): DM76_2155, DM76_3138; 2,5-dioxopentanoate dehydrogenase: DM76_4360.
5-Dehydro-4-deoxy-D-glucarate <=> 2-Hydroxy-3-oxopropanoate + Pyruvate. 5-Dehydro-4-deoxy-D-glucarate <=> Pyruvate + 2-Hydroxy-3-oxopropanoate (R02754, EC 4.1.2.20). Catalysed by 2-dehydro-3-deoxyglucarate aldolase: garL (DM76_1539).
2-Hydroxy-3-oxopropanoate + Pyruvate <=> 2-Dehydro-3-deoxy-D-glucarate (R03277, EC 4.1.2.20). Catalysed by 2-dehydro-3-deoxyglucarate aldolase: garL.
L-Arabinono-1,4-lactone <=> L-Arabinonate. L-Arabinono-1,4-lactone + H2O <=> L-Arabinonate (R02526, EC 3.1.1.15). Catalysed by L-arabinonolactonase: DM76_3758.
